One subsystem of SYNPD (opencobra/COBRA.papers), a genome-scale metabolic model of Homo sapiens: 64 reactions and 8 genes.

1. Acetyl Coenzyme A Transport
   Acetyl Coenzyme A [cytosol] <=> Acetyl Coenzyme A [endoplasmic reticulum]
   Genes: SLC33A1
   Evidence: PMID 12739170
   Note: transport between cytosol and Golgi/ER presumed presumed facilitated transport, but unknown co-substrates, see PMID: 12739170, Hirabayashi et al NJ changed name from ACCOArt to ACCOAtr for consistency - NCD

2. S-Adenosyl-L-Homocysteine Intracellular Diffusion
   S-Adenosyl-L-Homocysteine [cytosol] <=> S-Adenosyl-L-Homocysteine [endoplasmic reticulum]

3. S-Adenosyl-L-Methionine Intracellular Diffusion
   S-Adenosyl-L-Methionine [cytosol] <=> S-Adenosyl-L-Methionine [endoplasmic reticulum]

4. Glucuronidated Compound Transport
   Mono(Glucosyluronic Acid)Bilirubin [cytosol] <=> Mono(Glucosyluronic Acid)Bilirubin [endoplasmic reticulum]
   Note: unknown mechanism, however glucuronidated metabolites need to get out of the cell NJ

5. Lipid, Flip-Flop Intracellular Transport
   Bilirubin [cytosol] <=> Bilirubin [endoplasmic reticulum]
   Evidence: PMID 12840657
   Note: cholesterol precursor, transport by "diffusion" -> actually beleived to be flip-flop mechanism (PMID: 12840657). NJ

6. Ceramide Transport Protein
   D-Glucosyl-N-Acylsphingosine [cytosol] <=> D-Glucosyl-N-Acylsphingosine [endoplasmic reticulum]
   Genes: CERT1
   Evidence: PMID 12803919, 14685229, 15596449, 15907394
   Note: non-vesicular intracellular transport of glucocerebroside

7. CO2 Endoplasmic Reticular Transport via Diffusion
   CO2 [cytosol] <=> CO2 [endoplasmic reticulum]

8. Transport of Coenzyme A, Endoplasmatic Reticulum
   CoA [cytosol] <=> CoA [endoplasmic reticulum]

9. Cortisol Intracellular Transport
   Cortisol [cytosol] <=> Cortisol [endoplasmic reticulum]
   Note: unknown mechanism NJ

10. Transport of FADH2, Endoplasmic Reticulum
   FADH2 [cytosol] => FADH2 [endoplasmic reticulum]
   Note: diffusion - but unidirectional uptake into ER (to avoid loops w/ NAD/NADP) NJ

11. Transport of FAD, Endoplasmic Reticulum
   FAD [endoplasmic reticulum] => FAD [cytosol]
   Note: diffusion - but unidirectional output from ER (to avoid loops w/ NAD/NADP) NJ

12. Glucose 6-Phosphate Endoplasmic Reticular Transport via Diffusion
   D-Glucose 6-Phosphate [cytosol] <=> D-Glucose 6-Phosphate [endoplasmic reticulum]
   Genes: SLC37A4
   Evidence: PMID 11032333, 11140953, 11879177, 9428641

13. Glucuronate Endoplasmic Reticular Transport
   D-Glucuronate [cytosol] => D-Glucuronate [endoplasmic reticulum]

14. L-Gulonate Endoplasmic Reticular Export
   L-Gulonate [endoplasmic reticulum] => L-Gulonate [cytosol]

15. H2O Endoplasmic Reticulum Transport
   H2O [cytosol] <=> H2O [endoplasmic reticulum]

16. H Transporter, Endoplasmic Reticulum
   H+ [cytosol] <=> H+ [endoplasmic reticulum]

17. NADH Transporter, Endoplasmic Reticulum
   NADH [cytosol] => NADH [endoplasmic reticulum]
   Note: diffusion - but unidirectional uptake into ER (to avoid loops w/ NAD/NADP) NJ

18. Transport of NADPH, Endoplasmic Reticulum
   NADPH [cytosol] => NADPH [endoplasmic reticulum]
   Note: diffusion - but unidirectional uptake into ER (to avoid loops w/ NAD/NADP) NJ

19. Transport of NADP, Endoplasmic Reticulum
   NADP+ [endoplasmic reticulum] => NADP+ [cytosol]
   Note: diffusion - but unidirectional output from ER (to avoid loops w/ NAD/NADP) NJ

20. Transport of NAD, Endoplasmic Reticulum
   NAD+ [endoplasmic reticulum] => NAD+ [cytosol]
   Note: diffusion - but unidirectional output from ER (to avoid loops w/ NAD/NADP) NJ

21. Transport of Oxygen, Endoplasmic Reticulum
   Oxygen [cytosol] <=> Oxygen [endoplasmic reticulum]

22. Phosphatidate Scramblase
   Phosphatidate [cytosol] <=> Phosphatidate [endoplasmic reticulum]
   Evidence: PMID 10856717

23. Phosphatidylcholine Scramblase
   Phosphatidylcholine [cytosol] <=> Phosphatidylcholine [endoplasmic reticulum]
   Evidence: PMID 10856717

24. Phosphatidylethanolamine Scramblase
   Phosphatidylethanolamine [cytosol] <=> Phosphatidylethanolamine [endoplasmic reticulum]
   Evidence: PMID 10856717, 15311932

25. Phosphate Transport, Endoplasmic Reticulum
   Orthophosphate [endoplasmic reticulum] <=> Orthophosphate [cytosol]
   Genes: SLC37A4
   Evidence: PMID 11879177

26. Diphosphate Transporter, Endoplasmic Reticulum
   Diphosphate [cytosol] <=> Diphosphate [endoplasmic reticulum]

27. Prostaglandin I2 Transport, Endoplasmatic Reticulum
   Prostaglandin I2 [cytosol] <=> Prostaglandin I2 [endoplasmic reticulum]
   Evidence: PMID 12827517, 12883891, 9187257

28. Transport of (2S,3R)-2-Azaniumyl-3-Hydroxyoctadecyl Phosphate
   (2S,3R)-2-Azaniumyl-3-Hydroxyoctadecyl Phosphate [cytosol] <=> (2S,3R)-2-Azaniumyl-3-Hydroxyoctadecyl Phosphate [endoplasmic reticulum]
   Evidence: PMID 15052333, 15585321
   Note: unknown mechanism for transport, may be vesicular/caveolar/other ... intracellular transport and extracellular export mechanisms must exist - see for example: PMID: 15585321 NJ

29. Sphinganine Intracellular Transport
   Sphinganine [endoplasmic reticulum] <=> Sphinganine [cytosol]
   Note: unknown mechanism - reflects interaction between different stages of endosomes and cytoplasm NJ

30. 27 Trihydroxy Cholesterol Transport
   7Alpha,27-Dihydroxycholesterol [endoplasmic reticulum] <=> 7Alpha,27-Dihydroxycholesterol [cytosol]
   Note: unknown mechanism NJ

31. Transport Reaction
   Myo-Inositol [cytosol] => Myo-Inositol [endoplasmic reticulum]
   Evidence: PMID 10785372, 1313850, 1992775, 3085711, 7822436, 8240303

32. Free Diffusion
   Alpha-D-Ribose 5-Phosphate [cytosol] <=> Alpha-D-Ribose 5-Phosphate [endoplasmic reticulum]
   Evidence: PMID 7419607

33. Free Diffusion
   D-Ribulose 5-Phosphate [cytosol] <=> D-Ribulose 5-Phosphate [endoplasmic reticulum]
   Evidence: PMID 16756494

34. Vesicular Transport
   Cholesterol [lysosome] <=> Cholesterol [endoplasmic reticulum]
   Evidence: PMID 10772724, 12856181

35. Transport of Cholesterol into the Cytosol
   Cholesterol [endoplasmic reticulum] <=> Cholesterol [cytosol]
   Evidence: PMID 11229876
   Note: newly synthesized cholesterol may either be incorporated into membrane or transported out of enterocytes.

36. Transport Reaction
   Linoleic Coenzyme A [cytosol] <=> Linoleic Coenzyme A [endoplasmic reticulum]
   Evidence: PMID 17466261

37. Major Facilitator (Mfs) Tcdb:2.A.1.4.5
   Orthophosphate [endoplasmic reticulum] + D-Glucose 6-Phosphate [cytosol] => Orthophosphate [cytosol] + D-Glucose 6-Phosphate [endoplasmic reticulum]
   Genes: SLC37A4
   Evidence: PMID 12811562

38. Utilized Transport
   Diphosphate [cytosol] + Orthophosphate [endoplasmic reticulum] <=> Orthophosphate [cytosol] + Diphosphate [endoplasmic reticulum]
   Evidence: PMID 8691743

39. Utilized Transport
   Gamma-Linolenoyl Coenzyme A [cytosol] <=> Gamma-Linolenoyl Coenzyme A [endoplasmic reticulum]
   Evidence: PMID 10049700, 10574970, 11389679, 11557028, 11564694, 12824232, 12930836, 14574404, 16288981, 911815

40. Carnitine O-Acetyltransferase, EC 2.3.1.7
   CoA + Gamma-Linolenoylcarnitine <=> L-Carnitine + Gamma-Linolenoyl Coenzyme A  (endoplasmic reticulum)
   Genes: CRAT

41. Active Transport
   L-Carnitine [cytosol] <=> L-Carnitine [endoplasmic reticulum]
   Evidence: PMID 10460205, 1296165, 16288981, 17466261, 2199597, 6219439, 6361812, 8353366

42. Mitochondrial Carrier (Mc) Tcdb:2.A.29.8.3
   L-Carnitine [cytosol] + O-Acetylcarnitine [endoplasmic reticulum] <=> O-Acetylcarnitine [cytosol] + L-Carnitine [endoplasmic reticulum]
   Genes: SLC25A20
   Evidence: PMID 14598172, 1735445, 18406340, 1988962, 2351134, 2355017, 6361812, 7892212, 8132483

43. Utilized Transport
   L-Carnitine [endoplasmic reticulum] + Hexadecanoate (N-C16:0) [cytosol] <=> L-Carnitine [cytosol] + Hexadecanoate (N-C16:0) [endoplasmic reticulum]
   Evidence: PMID 17466261

44. Facilitated Diffusion
   L-Carnitine [cytosol] + Linoleyl Carnitine [endoplasmic reticulum] => L-Carnitine [endoplasmic reticulum] + Linoleyl Carnitine [cytosol]
   Evidence: PMID 14598172, 1735445, 18406340, 1988962, 2351134, 2355017, 6361812, 7892212, 8132483

45. Utilized Transport
   L-Carnitine [endoplasmic reticulum] + Octadecenoate (N-C18:1) [cytosol] <=> L-Carnitine [cytosol] + Octadecenoate (N-C18:1) [endoplasmic reticulum]
   Evidence: PMID 17466261

46. HMR 2821
   L-Carnitine [cytosol] + L-Oleoylcarnitine [endoplasmic reticulum] <=> L-Oleoylcarnitine [cytosol] + L-Carnitine [endoplasmic reticulum]
   Genes: SLC22A5

47. Carnitine O-Acetyltransferase, EC 2.3.1.7
   CoA + L-Oleoylcarnitine <=> L-Carnitine + Octadecenoyl Coenzyme A (N-C18:1 Coenzyme A)  (endoplasmic reticulum)
   Genes: CRAT
   Evidence: PMID 1735445, 1988962, 2355017, 6361812, 7892212

48. HMR 2851
   L-Carnitine [cytosol] + Docosanoylcarnitine [endoplasmic reticulum] <=> L-Carnitine [endoplasmic reticulum] + Docosanoylcarnitine [cytosol]
   Genes: SLC22A5

49. Carnitine O-Acetyltransferase, EC 2.3.1.7
   CoA + Docosanoylcarnitine <=> L-Carnitine + Docosanoyl Coenzyme A  (endoplasmic reticulum)
   Genes: CRAT

50. HMR 2884
   L-Carnitine [cytosol] + Gamma-Linolenoylcarnitine [endoplasmic reticulum] <=> L-Carnitine [endoplasmic reticulum] + Gamma-Linolenoylcarnitine [cytosol]
   Genes: SLC22A5

51. HMR 2888
   L-Carnitine [cytosol] + 8Z,11Z,14Z-Eicosatrienoylcarnitine [endoplasmic reticulum] <=> L-Carnitine [endoplasmic reticulum] + 8Z,11Z,14Z-Eicosatrienoylcarnitine [cytosol]
   Genes: SLC22A5

52. Carnitine O-Acetyltransferase, EC 2.3.1.7
   CoA + 8Z,11Z,14Z-Eicosatrienoylcarnitine <=> L-Carnitine + Dihomo-Gamma-Linolenyl Coenzyme A  (endoplasmic reticulum)
   Genes: CRAT

53. Utilized Transport
   Dihomo-Gamma-Linolenyl Coenzyme A [cytosol] <=> Dihomo-Gamma-Linolenyl Coenzyme A [endoplasmic reticulum]
   Evidence: PMID 10049700, 10574970, 11389679, 11557028, 11564694, 12824232, 12930836, 14574404, 16288981, 911815

54. Palmitate Er Export
   Hexadecanoate (N-C16:0) [endoplasmic reticulum] => Hexadecanoate (N-C16:0) [cytosol]

55. Intracellular Transport of Cortisone
   Cortisone [endoplasmic reticulum] <=> Cortisone [cytosol]
   Evidence: PMID 20649839, 16317684

56. UDPgalactose Transport, Endoplasmatic Reticulum
   Uridine-5'-Diphosphate-D-Galactose [cytosol] => Uridine-5'-Diphosphate-D-Galactose [endoplasmic reticulum]

57. HMR 0467
   1-Phosphatidyl-1D-Myo-Inositol [cytosol] <=> 1-Phosphatidyl-1D-Myo-Inositol [endoplasmic reticulum]

58. HMR 1311
   Prostaglandin H2 [cytosol] <=> Prostaglandin H2 [endoplasmic reticulum]

59. HMR 1331
   Prostaglandin D2 [cytosol] <=> Prostaglandin D2 [endoplasmic reticulum]

60. HMR 3953
   6-Phospho-D-Gluconate [cytosol] <=> 6-Phospho-D-Gluconate [endoplasmic reticulum]

61. HMR 9627
   Galactosyl Glucosyl Ceramide [endoplasmic reticulum] <=> Galactosyl Glucosyl Ceramide [cytosol]

62. UDPglca Endoplasmic Reticulum Transport via UMP Antiport
   Uridine-5'-Monophosphate [cytosol] + Uridine-5'-Diphosphate-Glucuronate [endoplasmic reticulum] <=> Uridine-5'-Diphosphate-Glucuronate [cytosol] + Uridine-5'-Monophosphate [endoplasmic reticulum]
   Genes: SLC35D1
   Evidence: PMID 11322953

63. Utilized Transport
   Uridine-5'-Diphosphate-Glucuronate [cytosol] <=> Uridine-5'-Diphosphate-Glucuronate [endoplasmic reticulum]
   Evidence: PMID 16611737, 18307097

64. HMR 6385
   Uridine-5'-Diphosphate-D-Galactose [cytosol] + Uridine-5'-Monophosphate [endoplasmic reticulum] => Uridine-5'-Monophosphate [cytosol] + Uridine-5'-Diphosphate-D-Galactose [endoplasmic reticulum]
   Genes: SLC35A2
   Evidence: PMID 12759756

Subsystem: Transport, endoplasmic reticular